Path2Models BMID000000140216: Fructose and mannose metabolism
Organism: Staphylococcus aureus (strain bovine RF122 / ET3-1)
17 reactions and 26 genes.
The model assigns no subsystems; reactions are grouped by the KEGG pathway of their KEGG reaction, so a group may be only a fragment of its pathway. Arrows are two-way because the pipeline did not curate directions.

1. D-fructose-1,6-bisphosphate D-glyceraldehyde-3-phosphate-lyase (glycerone-phosphate-forming) (MNXR2184_i), EC 4.1.2.13
   D-fructofuranose 1,6-bisphosphate(4-) <=> D-glyceraldehyde 3-phosphate + glycerone phosphate  (intracellular)
   Genes: SAB2009c or SAB2479 or MetaCyc_GJVS_63_MONOMER or MetaCyc_GJVS_2074_MONOMER or MetaCyc_GJVS_2552_MONOMER
   KEGG R01068, R01070

2. D-glyceraldehyde-3-phosphate aldose-ketose-isomerase (MNXR5115_i), EC 5.3.1.1
   glycerone phosphate <=> D-glyceraldehyde 3-phosphate  (intracellular)
   Genes: SAB0730 or MetaCyc_GJVS_750_MONOMER
   KEGG R01015

3. D-Fructose 1-phosphate D-glyceraldehyde-3-phosphate-lyase (MNXR2185_i), EC 4.1.2.13
   D-glyceraldehyde + glycerone phosphate <=> D-fructofuranose 1-phosphate(2-)  (intracellular)
   Genes: SAB2009c or SAB2479 or MetaCyc_GJVS_63_MONOMER or MetaCyc_GJVS_2074_MONOMER or MetaCyc_GJVS_2552_MONOMER
   KEGG R02568

4. Protein-N(pai)-phosphohistidine:sugar N(pai)-phosphotransferase (MNXR59461_i), EC 2.7.1.69
   2 H(+) + Protein histidine + D-fructofuranose 1-phosphate(2-) <=> beta-D-fructofuranose + Protein N(pi)-phospho-L-histidine  (intracellular)
   Genes: SAB0649 or SAB2516
   KEGG R03232

5. Protein-N(pai)-phosphohistidine:sugar N(pai)-phosphotransferase (MNXR35750_i), EC 2.7.1.69
   2 H(+) + Protein histidine + D-sorbitol-6-phosphate <=> D-mannitol + Protein N(pi)-phospho-L-histidine  (intracellular)
   Genes: SAB2036 or SAB2038
   KEGG R02704

6. D-Glucitol:NAD+ 2-oxidoreductase (MNXR55906_i), EC 1.1.1.12, 1.1.1.14, 1.1.1.15, 1.1.1.9
   H(+) + NADH(2-) + beta-D-fructofuranose <=> D-glucitol + NAD(+)  (intracellular)
   Genes: SAB0187 or SAB0189
   KEGG R00875

7. D-Mannitol-1-phosphate:NAD+ 5-oxidoreductase (MNXR35749_i), EC 1.1.1.140, 1.1.1.17
   H(+) + NADH(2-) + beta-D-fructofuranose 6-phosphate(2-) <=> NAD(+) + D-sorbitol-6-phosphate  (intracellular)
   Genes: SAB2039
   KEGG R00758, R02703

8. ATP:D-fructose 6-phosphotransferase (MNXR35952_i), EC 2.7.1.1, 2.7.1.4
   H(+) + ADP + beta-D-fructofuranose 6-phosphate(2-) <=> beta-D-fructofuranose + ATP  (intracellular)
   Genes: SAB1924c
   KEGG R00760, R00867

9. ATP:D-fructose 1-phosphotransferase (MNXR20480_i), EC 2.7.1.3
   H(+) + ADP + D-fructofuranose 1-phosphate(2-) <=> beta-D-fructofuranose + ATP  (intracellular)
   Genes: SAB0649 or SAB2516
   KEGG R00866

10. ATP:D-fructose-1-phosphate 6-phosphotransferase (MNXR2301_i), EC 2.7.1.56
   H(+) + D-fructofuranose 1,6-bisphosphate(4-) + ADP <=> ATP + D-fructofuranose 1-phosphate(2-)  (intracellular)
   Genes: SAB0648 or MetaCyc_GJVS_667_MONOMER
   KEGG R02071

11. ATP:D-fructose-6-phosphate 1-phosphotransferase (MNXR39694_i), EC 2.7.1.11
   H(+) + D-fructofuranose 1,6-bisphosphate(4-) + ADP <=> ATP + beta-D-fructofuranose 6-phosphate(2-)  (intracellular)
   Genes: SAB1557c or SAB2390 or MetaCyc_GJVS_1579_MONOMER
   KEGG R00756, R04779

12. D-Fructose-1,6-bisphosphate 1-phosphohydrolase (MNXR39683_i), EC 3.1.3.11
   H2O + D-fructofuranose 1,6-bisphosphate(4-) <=> beta-D-fructofuranose 6-phosphate(2-) + phosphate  (intracellular)
   Genes: SAB2390 or SAB1557c or MetaCyc_GJVS_2463_MONOMER
   KEGG R00762, R04780

13. D-mannose-6-phosphate aldose-ketose-isomerase (MNXR35641_i), EC 5.3.1.8
   beta-D-fructofuranose 6-phosphate(2-) <=> D-mannopyranose 6-phosphate(2-)  (intracellular)
   Genes: SAB2027c or SAB2517 or MetaCyc_GJVS_2092_MONOMER or MetaCyc_GJVS_2590_MONOMER
   KEGG R00772, R01819

14. D-mannose 6-phosphate 1,6-phosphomutase (MNXR4351_i), EC 5.4.2.8
   alpha-D-mannose 1-phosphate(2-) <=> D-mannopyranose 6-phosphate(2-)  (intracellular)
   Genes: MetaCyc_GJVS_2444_MONOMER
   KEGG R01818

15. diphosphate:D-fructose-6-phosphate 1-phosphotransferase (MNXR39690_i), EC 2.7.1.90
   H(+) + D-fructofuranose 1,6-bisphosphate(4-) + phosphate <=> diphosphate(3-) + beta-D-fructofuranose 6-phosphate(2-)  (intracellular)
   Genes: SAB1557c or SAB2390
   KEGG R00764, R02073

16. GTP:alpha-D-mannose-1-phosphate guanylyltransferase (MNXR3412_i), EC 2.7.7.13
   H(+) + GTP + alpha-D-mannose 1-phosphate(2-) <=> diphosphate(3-) + GDP-alpha-D-mannose  (intracellular)
   KEGG R00885

17. R02438 (MNXR15054_i)
   L-rhamnofuranose <=> L-rhamnopyranose  (intracellular)
   KEGG R02438

Genes: SAB2009c, SAB2479, MetaCyc_GJVS_63_MONOMER, MetaCyc_GJVS_2074_MONOMER, MetaCyc_GJVS_2552_MONOMER, SAB0730, MetaCyc_GJVS_750_MONOMER, SAB1557c, SAB2390, MetaCyc_GJVS_1579_MONOMER, MetaCyc_GJVS_2463_MONOMER, SAB0649, SAB2516, SAB0187, SAB0189, SAB2036, SAB2038, SAB1924c, SAB2039, SAB2027c, SAB2517, MetaCyc_GJVS_2092_MONOMER, MetaCyc_GJVS_2590_MONOMER, SAB0648, MetaCyc_GJVS_667_MONOMER, MetaCyc_GJVS_2444_MONOMER